Fructose and mannose metabolism in Gardnerella vaginalis
Subsystem of 2702.177 (emmamglass/bacterialvaginosis_interactions), a genome-scale metabolic model of Gardnerella vaginalis. It holds 5 reactions and 6 genes.
The model file names no subsystems; reactions are grouped by the subsystem or pathway that their identifiers have in BiGG, VMH, KEGG or MetaCyc, so a group may be only a fragment of its pathway.
The model names genes by KEGG entries, such as gva:HMPREF0424_0114. These are probably homologs, not this organism's own genes.

reaction | equation | compartment | EC | gene rule | PMID
rxn38459_c: D-Fructose 1-phosphate D-glyceraldehyde-3-phosphate-lyase | D-fructose-1-phosphate ⇌ D-Glyceraldehyde + Glycerone-phosphate | cytosol | 4.1.2.13 | gva:HMPREF0424_0114 | -
rxn06224_c: Protein-N(pai)-phosphohistidine:sugar N(pai)-phosphotransferase | D-Mannitol + Protein N-pros-phosphohistidine ⇌ 1-O-phosphonato-D-mannitol + Protein histidine | cytosol | 2.7.1.69 | dat:HRM2_08670 | -
rxn32658_c: ATP:D-fructose 6-phosphotransferase | ATP + D-Fructose ⇌ ADP + H+ + 6-O-phosphonato-beta-D-fructofuranose | cytosol | 2.7.1.1, 2.7.1.4 | gva:HMPREF0424_0462 | -
rxn32754_c: D-Mannose 6-phosphate 1,6-phosphomutase | D-Mannose1-phosphate ⇌ D-mannose-6-phosphate | cytosol | 5.4.2.8 | bbag:E1O_12680 or fsl:EJO69_03760 | -
rxn33633_c: Mannose-1-Phosphate Guanylyltransferase | GTP + D-Mannose1-phosphate → PPi + GDP-mannose | cytosol | 2.7.7.13 | ful:C4N20_04100 | -

Genes: gva:HMPREF0424_0114, dat:HRM2_08670, gva:HMPREF0424_0462, bbag:E1O_12680, fsl:EJO69_03760, ful:C4N20_04100